tarmodooiiiuuu (hongzhonglu/AlphaGEM): Methylglyoxal metabolism
Organism: Saccharomyces cerevisiae S288C
6 reactions and 2 genes.

1. Putative aryl-alcohol dehydrogenase AAD3 (EC 1.1.1.-) (r_4175)
   NAD + 3-chlorobenzyl alcohol <-> H+ + NADH + 3-chlorobenzaldehyde  (cytosol)
   Genes: O59826 or G2TRN6
   Note: added after new annotation (PR #142)

2. Putative aryl-alcohol dehydrogenase AAD3 (EC 1.1.1.-) (r_4176)
   NAD + 3-hydroxybenzyl alcohol <-> H+ + NADH + 3-hydroxybenzaldehyde  (cytosol)
   Genes: O59826 or G2TRN6
   Note: added after new annotation (PR #142)

3. Putative aryl-alcohol dehydrogenase AAD3 (EC 1.1.1.-) (r_4177)
   NAD + 3-methylbenzyl alcohol <-> H+ + NADH + 3-methylbenzaldehyde  (cytosol)
   Genes: O59826 or G2TRN6
   Note: added after new annotation (PR #142)

4. Putative aryl-alcohol dehydrogenase AAD3 (EC 1.1.1.-) (r_4178)
   NAD + 4-isopropylbenzyl alcohol <-> H+ + NADH + p-cumic aldehyde  (cytosol)
   Genes: O59826 or G2TRN6
   Note: added after new annotation (PR #142)

5. Putative aryl-alcohol dehydrogenase AAD3 (EC 1.1.1.-) (r_4179)
   NAD + 4-methylbenzyl alcohol <-> H+ + NADH + 4-methylbenzaldehyde  (cytosol)
   Genes: O59826 or G2TRN6
   Note: added after new annotation (PR #142)

6. Benzyl alcohol:NAD+ oxidoreductase (r_4180), EC 1.1.1.-
   NAD + benzyl alcohol <-> H+ + NADH + benzaldehyde  (cytosol)
   Genes: O59826 or G2TRN6
   Note: added after new annotation (PR #142)